A KEGG organism pathway
Organism: Variovorax sp. YR566 (Prokaryotes > Bacteria > Betaproteobacteria > Variovorax)
The steps and any description are KEGG's general ones. This genome's genes are matched to them by orthology.
Only part of this genome's gene assignments is listed here.

## Reactions
* Sulfate => Adenylyl sulfate. ATP + Sulfate <=> Diphosphate + Adenylyl sulfate (R00529, EC 2.7.7.4). Catalysed by sulfate adenylyltransferase subunit 2: cysD (ACTG4X_16375).
* Hydrogen sulfide => L-Cysteine. O-Acetyl-L-serine + Hydrogen sulfide <=> L-Cysteine + Acetate (R00897, EC 2.5.1.47). Catalysed by cysteine synthase: cysK (ACTG4X_06240).

This pathway is Sulfur cycle - Variovorax sp. YR566.
KEGG pathway vay01320
Class: Pathway map
